Path2Models BMID000000141056: D-Glutamine and D-glutamate metabolism
Organism: Xylella fastidiosa (strain Temecula1 / ATCC 700964)
6 reactions and 14 genes.
The model assigns no subsystems; reactions are grouped by the KEGG pathway of their KEGG reaction, so a group may be only a fragment of its pathway. Arrows are two-way because the pipeline did not curate directions.

1. UDP-N-acetylmuramoyl-L-alanine:D-glutamate ligase(ADP-forming), EC 6.3.2.9
   H(+) + ADP + phosphate + UDP-N-acetylmuramoyl-L-alanyl-D-glutamate(4-) <=> UDP-N-acetylmuramoyl-L-alaninate(3-) + ATP + D-glutamate  (intracellular)
   Genes: PD0410 or MetaCyc_GIX4_410_MONOMER

2. glutamate racemase, EC 5.1.1.3
   L-glutamate <=> D-glutamate  (intracellular)

3. UDP-N-acetylmuramate:L-alanine ligase (ADP-forming), EC 6.3.2.8
   H(+) + UDP-N-acetylmuramoyl-L-alaninate(3-) + ADP + phosphate <=> ATP + L-alanine zwitterion + UDP-N-acetyl-alpha-D-muramate  (intracellular)
   Genes: PD1865 or MetaCyc_GIX4_1865_MONOMER

4. L-Glutamine amidohydrolase, EC 1.4.1.13, 1.4.7.1, 3.5.1.2, 3.5.1.38, 4.3.3.6, 6.3.5.4, 6.3.5.5
   H2O + L-glutamine zwitterion <=> NH4(+) + L-glutamate  (intracellular)
   Genes: PD1026 or MetaCyc_GIX4_89_MONOMER or MetaCyc_GIX4_398_MONOMER or MetaCyc_GIX4_399_MONOMER or MetaCyc_GIX4_2062_MONOMER or MetaCyc_GIX4_2063_MONOMER

5. L-glutamate:NAD+ oxidoreductase (deaminating), EC 1.4.1.2, 1.4.1.3, 1.4.1.4
   H2O + NAD(+) + L-glutamate <=> H(+) + NADH(2-) + NH4(+) + 2-oxoglutarate  (intracellular)
   Genes: PD0785 or PD2062 or PD2063 or MetaCyc_GIX4_785_MONOMER

6. L-Glutamate:NADP+ oxidoreductase (deaminating), EC 1.4.1.13, 1.4.1.2, 1.4.1.3, 1.4.1.4
   H2O + NADP(+) + L-glutamate <=> H(+) + NH4(+) + 2-oxoglutarate + NADPH  (intracellular)
   Genes: PD0785 or PD2062 or PD2063 or MetaCyc_GIX4_2062_MONOMER or MetaCyc_GIX4_2063_MONOMER

Genes: PD0785, PD2062, PD2063, MetaCyc_GIX4_785_MONOMER, PD1865, MetaCyc_GIX4_1865_MONOMER, PD0410, MetaCyc_GIX4_410_MONOMER, PD1026, MetaCyc_GIX4_89_MONOMER, MetaCyc_GIX4_398_MONOMER, MetaCyc_GIX4_399_MONOMER, MetaCyc_GIX4_2062_MONOMER, MetaCyc_GIX4_2063_MONOMER